One subsystem of Path2Models BMID000000142226, a genome-scale metabolic model of Azoarcus sp. KH32C: 4 reactions and 2 genes.
The model assigns no subsystems; reactions are grouped by the KEGG pathway of their KEGG reaction, so a group may be only a fragment of its pathway. Arrows are two-way because the pipeline did not curate directions.

reaction | equation | compartment | EC | gene rule | PMID
biphenyl,NADH2:oxygen oxidoreductase (2,3-hydroxylating) | H(+) + NADH(2-) + biphenyl + dioxygen <=> (1S,2R)-3-phenylcyclohexa-3,5-diene-1,2-diol + NAD(+) | intracellular | 1.14.12.18 | AZKH_1938 or AZKH_2784 | -
biphenyl,NADH:oxygen oxidoreductase (2,3-hydroxylating) | H(+) + biphenyl + dioxygen + NADPH <=> (1S,2R)-3-phenylcyclohexa-3,5-diene-1,2-diol + NADP(+) | intracellular | 1.14.12.18 | AZKH_1938 or AZKH_2784 | -
R05262 | H(+) + dioxygen + NADPH + 4-chlorobiphenyl <=> NADP(+) + (1S,2R)-3-(4-chlorophenyl)cyclohexa-3,5-diene-1,2-diol | intracellular | 1.14.12.18 | AZKH_1938 or AZKH_2784 | -
biphenyl,NADH:oxygen oxidoreductase (2,3-hydroxylating) | H(+) + NADH(2-) + dioxygen + 4-chlorobiphenyl <=> (1S,2R)-3-(4-chlorophenyl)cyclohexa-3,5-diene-1,2-diol + NAD(+) | intracellular | 1.14.12.18 | AZKH_1938 or AZKH_2784 | -

Genes: AZKH_1938, AZKH_2784

Subsystem: Dioxin degradation